One subsystem of NT5032 (franciscozorrilla/melanie_screen_GEMs), a genome-scale metabolic model of an organism or community that the file does not name: 3 reactions and 3 genes.
The model file names no subsystems; reactions are grouped by the subsystem or pathway that their identifiers have in BiGG, VMH, KEGG or MetaCyc, so a group may be only a fragment of its pathway.

1. Malic enzyme (NAD), EC 1.1.1.39
   L-Malate + NAD+ → CO2 + NADH + Pyruvate  (cytosol)
   Genes: NZ_CP075979_1_1298

2. Inorganic diphosphatase, EC 3.6.1.1
   H2O + Diphosphate → H+ + 2 Phosphate  (cytosol)
   Genes: NZ_CP075979_1_1843 or NZ_CP075979_1_2242

3. Inorganic triphosphatase, EC 3.6.1.25
   H2O + Inorganic triphosphate → H+ + Phosphate + Diphosphate  (cytosol)
   Genes: NZ_CP075979_1_1843

Genes: NZ_CP075979_1_1298, NZ_CP075979_1_1843, NZ_CP075979_1_2242

Subsystem: Anaplerotic Reactions